One subsystem of bin_37_operams (gzampieri/coco_paper), a genome-scale metabolic model of an organism or community that the file does not name: 4 reactions and 6 genes.
The model file names no subsystems; reactions are grouped by the subsystem or pathway that their identifiers have in BiGG, VMH, KEGG or MetaCyc, so a group may be only a fragment of its pathway.

1. Phosphoglycerate dehydrogenase, EC 1.1.1.95
   3-Phospho-D-glycerate + NAD+ -> 3-Phosphohydroxypyruvate + H+ + NADH  (cytosol)
   Genes: bin_37_operams__2_204

2. Phosphoserine transaminase, EC 2.6.1.52
   3-Phosphohydroxypyruvate + L-Glutamate -> 2-Oxoglutarate + O-Phospho-L-serine  (cytosol)

3. Phosphoserine phosphatase (L-serine), EC 3.1.3.3
   H2O + O-Phospho-L-serine -> Phosphate + L-Serine  (cytosol)
   Genes: bin_37_operams__1_40 or bin_37_operams__1_41 or bin_37_operams__2_338 or bin_37_operams__4_321

4. Glycine hydroxymethyltransferase, reversible, EC 2.1.2.1
   L-Serine + 5,6,7,8-Tetrahydrofolate <-> Glycine + H2O + 5,10-Methylenetetrahydrofolate  (cytosol)
   Genes: bin_37_operams__3_89

Subsystem: Glycine and Serine Metabolism